ModelinRefCondition_dcamp (SystemsBioinformatics/cbmpy): Sulfolipid Biosynthesis
Organism: an organism or community that the file does not name
10 reactions.
The model file names no subsystems; reactions are grouped by the subsystem or pathway that their identifiers have in BiGG, VMH, KEGG or MetaCyc, so a group may be only a fragment of its pathway.

- H+ + UDPglucose + Sulfite → H2O + UDP-6-sulfoquinovose in the cytosol. UDP-6-sulfo-6-deoxyglucose sulfohydrolase (EC 3.13.1.1), no gene assigned.
- H2O + 1,2-Diacyl-sn-glycerol (dioctadec-9-12-dienoyl, n-C18_2) + UDP-6-sulfoquinovose → H+ + UDP + Sulfoquinovosyldiacylglycerol (n-C18_2) in the cytosol. sulfoquinovosyltransferase  (n-C18_2), no gene assigned.
- H2O + 1,2-Diacyl-sn-glycerol (dioctadecanoyl, n-C18_0) + UDP-6-sulfoquinovose → H+ + UDP + Sulfoquinovosyldiacylglycerol (n-C18_0) in the cytosol. sulfoquinovosyltransferase  (n-C18_0), no gene assigned.
- H2O + 1,2-Diacyl-sn-glycerol (dioctadec-9-enoyl, n-C18_1) + UDP-6-sulfoquinovose → H+ + UDP + Sulfoquinovosyldiacylglycerol (n-C18_1) in the cytosol. sulfoquinovosyltransferase  (n-C18_1), no gene assigned.
- H2O + 1,2-Diacyl-sn-glycerol (dioctadec-6-9-12-15-tetraenoyl, n-C18_4) + UDP-6-sulfoquinovose → H+ + UDP + Sulfoquinovosyldiacylglycerol (n-C18_4) in the cytosol. sulfoquinovosyltransferase  (n-C18_4), no gene assigned.
- H2O + 1,2-Diacyl-sn-glycerol (dioctadec-9-12-15-trienoyl, n-C18_3) + UDP-6-sulfoquinovose → H+ + UDP + Sulfoquinovosyldiacylglycerol (n-C18_3) in the cytosol. sulfoquinovosyltransferase  (n-C18_3), no gene assigned.
- H2O + 1,2-Diacyl-sn-glycerol (dihexadec-9-enoyl, n-C16_1) + UDP-6-sulfoquinovose → H+ + UDP + Sulfoquinovosyldiacylglycerol (n-C16_1) in the cytosol. sulfoquinovosyltransferase  (n-C16_1), no gene assigned.
- H2O + 1,2-Diacyl-sn-glycerol (dihexadecanoyl, n-C16_0) + UDP-6-sulfoquinovose → H+ + UDP + Sulfoquinovosyldiacylglycerol (n-C16_0) in the cytosol. sulfoquinovosyltransferase  (n-C16_0), no gene assigned.
- H2O + 1,2-Diacyl-sn-glycerol (dioctadec-11-enoyl, n-C18_1) + UDP-6-sulfoquinovose → H+ + UDP + Sulfoquinovosyldiacylglycerol (n-C18_1) in the cytosol. sulfoquinovosyltransferase  (n-C18_1), no gene assigned.
- H2O + 1,2-Diacyl-sn-glycerol (dioctadec-6-9-12-trienoyl, n-C18_3) + UDP-6-sulfoquinovose → H+ + UDP + Sulfoquinovosyldiacylglycerol (n-C18_3) in the cytosol. sulfoquinovosyltransferase  (n-C18_3), no gene assigned.